One subsystem of iaz_sbml3 (SystemsBioinformatics/cbmpy), a genome-scale metabolic model of Saccharomyces cerevisiae S288C: 6 reactions and 2 genes.
The model file names no subsystems; reactions are grouped by the subsystem or pathway that their identifiers have in BiGG, VMH, KEGG or MetaCyc, so a group may be only a fragment of its pathway.

1. UDPgalactose transport Golgi apparatus
   UDPgalactose [cytosol] → UDPgalactose [Golgi_Apparatus]
   Genes: HUT1 [YPL244C]

2. CO2 Golgi transport
   CO2 [cytosol] ⇌ CO2 [Golgi_Apparatus]

3. phosphatidylserine Golgi transport yeast specific
   phosphatidylserine yeast specific [cytosol] ⇌ phosphatidylserine yeast specific [Golgi_Apparatus]

4. GDP Golgi transport via proton anitport
   H [cytosol] + GDP [Golgi_Apparatus] ⇌ GDP [cytosol] + H [Golgi_Apparatus]

5. phosphatidylethanolamine Golgi transport yeast specific
   phosphatidylethanolamine yeast specific [cytosol] ⇌ phosphatidylethanolamine yeast specific [Golgi_Apparatus]

6. GDP mannose antiport
   GDP D mannose [cytosol] + GMP [Golgi_Apparatus] → GMP [cytosol] + GDP D mannose [Golgi_Apparatus]
   Genes: VRG4 [YGL225W]

Genes: HUT1, VRG4

Subsystem: Transport, Golgi Apparatus